Path2Models BMID000000140924: Phenylalanine metabolism
Organism: Thermoanaerobacter italicus (strain DSM 9252 / Ab9)
6 reactions and 5 genes.
The model assigns no subsystems; reactions are grouped by the KEGG pathway of their KEGG reaction, so a group may be only a fragment of its pathway. Arrows are two-way because the pipeline did not curate directions.

1. L-Phenylalanine:2-oxoglutarate aminotransferase, EC 2.6.1.1, 2.6.1.24, 2.6.1.42, 2.6.1.5, 2.6.1.57, 2.6.1.58, 2.6.1.60, 2.6.1.7, 2.6.1.9
   2-oxoglutarate + L-phenylalanine ⇌ keto-phenylpyruvate + L-glutamate  (intracellular)
   Genes: Thit_1818 or Thit_1162
   KEGG R00694

2. L-phenylalanine:NAD+ oxidoreductase (deaminating), EC 1.4.1.20, 1.4.1.9
   H2O + NAD(+) + L-phenylalanine ⇌ H(+) + NADH(2-) + NH4(+) + keto-phenylpyruvate  (intracellular)
   Genes: Thit_1162 or Thit_1818
   KEGG R00688

3. acetaldehyde:NAD+ oxidoreductase (CoA-acetylating), EC 1.2.1.10
   H(+) + NADH(2-) + acetyl-CoA(4-) ⇌ CoA + acetaldehyde + NAD(+)  (intracellular)
   Genes: Thit_2204 or MetaCyc_GHTM_1626_MONOMER
   KEGG R00228

4. 2-phenylacetamide amidohydrolase, EC 3.5.1.4
   H(+) + H2O + 2-phenylacetamide ⇌ H(+) + NH4(+) + phenylacetate  (intracellular)
   Genes: Thit_1709
   KEGG R02540

5. L-Phenylalanine:oxygen oxidoreductase (deaminating), EC 1.4.3.2
   H2O + dioxygen + L-phenylalanine ⇌ NH4(+) + keto-phenylpyruvate + hydrogen peroxide  (intracellular)
   Genes: Thit_1162 or Thit_1818
   KEGG R00689

6. L-phenylalanine:pyruvate aminotransferase, EC 2.6.1.58
   pyruvate + L-phenylalanine ⇌ keto-phenylpyruvate + L-alanine zwitterion  (intracellular)
   Genes: Thit_1162 or Thit_1818
   KEGG R00692